Pathway: Glycerolipid metabolism - Rhodospirillum rubrum F11
KEGG pathway rrf00561
Organism: Rhodospirillum rubrum F11 (Prokaryotes > Bacteria > Alphaproteobacteria > Rhodospirillum)
Genes are placed on KEGG's reference pathway by orthology. The organism may not use every step.
Class: Metabolism > Lipid metabolism

[Reactions]
- 1-Acyl-sn-glycerol 3-phosphate => Phosphatidate. Phosphatidate + CoA <=> 1-Acyl-sn-glycerol 3-phosphate + Acyl-CoA (R02241, EC 2.3.1.51). Catalysed by 1-acyl-sn-glycerol-3-phosphate acyltransferase: F11_16685.
- Glycerol => sn-Glycerol 3-phosphate. ATP + Glycerol <=> ADP + sn-Glycerol 3-phosphate (R00847, EC 2.7.1.30). Catalysed by glycerol kinase: F11_17730, F11_10325.
- Acyl phosphate + sn-Glycerol 3-phosphate => 1-Acyl-sn-glycerol 3-phosphate. Acyl phosphate + sn-Glycerol 3-phosphate <=> 1-Acyl-sn-glycerol 3-phosphate + Orthophosphate (R12241, EC 2.3.1.275). Catalysed by acyl phosphate:glycerol-3-phosphate acyltransferase: F11_16350.
- 1,2-Diacyl-sn-glycerol => 1,2-Diacyl-3-alpha-D-glucosyl-sn-glycerol. UDP-glucose + 1,2-Diacyl-sn-glycerol <=> UDP + 1,2-Diacyl-3-alpha-D-glucosyl-sn-glycerol (R10850, EC 2.4.1.337). Catalysed by 1,2-diacylglycerol 3-alpha-glucosyltransferase/glucuronosyltransferase: F11_00675, F11_02965.
- Glycerone => Glycerone phosphate. Phosphoenolpyruvate + Glycerone <=> Pyruvate + Glycerone phosphate (R01012, EC 2.7.1.121). Catalysed by phosphoenolpyruvate---glycerone phosphotransferase subunit DhaK: F11_06930, F11_07030; phosphoenolpyruvate---glycerone phosphotransferase subunit DhaL: F11_06935, F11_07025.
- D-Glycerate => 2-Phospho-D-glycerate. D-Glycerate + ATP <=> 2-Phospho-D-glycerate + ADP (R08572, EC 2.7.1.165). Catalysed by glycerate 2-kinase: F11_12660.
- Glycerol <=> D-Glyceraldehyde. Glycerol + NADP+ <=> D-Glyceraldehyde + NADPH + H+ (R01041, EC 1.1.1.2). Catalysed by alcohol dehydrogenase (NADP+): F11_07765.
- Acyl-[acyl-carrier protein] => Acyl phosphate. Acyl-[acyl-carrier protein] + Orthophosphate <=> Acyl phosphate + Acyl-carrier protein (R12240, EC 2.3.1.274). Catalysed by phosphate acyltransferase: F11_08585.
